Lactobacillus plantarum strain Nizo2457 (Tjmoutinho/Lactobacillus): Geraniol degradation
Organism: Lactiplantibacillus plantarum
4 reactions and 2 genes.
The model file names no subsystems; reactions are grouped by the subsystem or pathway that their identifiers have in BiGG, VMH, KEGG or MetaCyc, so a group may be only a fragment of its pathway.

- H2O + NAD + Geranial <=> NADH + 2 H+ + Geranic acid in the cytosol. rxn07875 (EC 1.2.1.-, 1.2.1.86), encoded by 1590_._239_._peg_._2635.
- 3-Hydroxy-3-(4-methylpent-3-en-1-yl)glutaryl-CoA <=> Acetate + 7-Methyl-3-oxo-6-octenoyl-CoA in the cytosol. 3-hydroxy-3-(4-methylpent-3-en-1-yl)glutaryl-CoA acetate-lyase (7-methyl-3-oxooct-6-enoyl-CoA-forming) (EC 4.1.3.26, 4.1.3.4), encoded by 1590_._239_._peg_._1616.
- H2O + NAD + (R)-(+)-Citronellal <=> NADH + 2 H+ + Citronellate in the cytosol. rxn07876 (EC 1.2.1.-), encoded by 1590_._239_._peg_._2635.
- H2O + NAD + (S)-(-)-Citronellal <=> NADH + 2 H+ + Citronellate in the cytosol. rxn07885 (EC 1.2.1.-), encoded by 1590_._239_._peg_._2635.